ethylbenzene degradation (anaerobic) in an organism or community that the file does not name
Subsystem of agita_genomic (mishakula-group/Dechloromonas_agitata_GSM), a genome-scale metabolic model of an organism or community that the file does not name. It holds 18 reactions and 1 gene.

1. Succinyl-CoA:acetyl-CoA C-acyltransferase (3OXCOAT), EC 2.3.1.16
   CoA-c0 + 3-Oxoadipyl-CoA-c0 → Acetyl-CoA-c0 + Succinyl-CoA-c0  (cytosol)
   Genes: NZ_KI912532_1_2268105_2269373

2. acetyl-CoA:propanoyl-CoA 2-C-acetyltransferase (ACACT10m), EC 2.3.1.16
   Acetyl-CoA-c0 + Propionyl-CoA-c0 ⇌ CoA-c0 + 2-Methylacetoacetyl-CoA-c0  (cytosol)
   Genes: NZ_KI912532_1_2268105_2269373

3. butanoyl-CoA:acetyl-CoA C-butanoyltransferase (ACACT2), EC 2.3.1.16
   Acetyl-CoA-c0 + Butyryl-CoA-c0 ⇌ CoA-c0 + 3-Oxohexanoyl-CoA-c0  (cytosol)
   Genes: NZ_KI912532_1_2268105_2269373

4. Octanoyl-CoA:acetyl-CoA C-acyltransferase (ACACT4m), EC 2.3.1.16
   Acetyl-CoA-c0 + Octanoyl-CoA-c0 ⇌ CoA-c0 + 3-Oxodecanoyl-CoA-c0  (cytosol)
   Genes: NZ_KI912532_1_2268105_2269373

5. myristoyl-CoA:acetylCoA C-myristoyltransferase (ACACT7m), EC 2.3.1.16
   Acetyl-CoA-c0 + Myristoyl-CoA-c0 ⇌ CoA-c0 + 3-Oxopalmitoyl-CoA-c0  (cytosol)
   Genes: NZ_KI912532_1_2268105_2269373

6. Decanoyl-CoA:acetyl-CoA C-acyltransferase (ACACT5r_1), EC 2.3.1.16
   Acetyl-CoA-c0 + Decanoyl-CoA-c0 ⇌ CoA-c0 + 3-Oxododecanoyl-CoA-c0  (cytosol)
   Genes: NZ_KI912532_1_2268105_2269373

7. Hexanoyl-CoA:acetyl-CoA C-acyltransferase (rxn03248_c0), EC 2.3.1.16
   Acetyl-CoA-c0 + Hexanoyl-CoA ⇌ CoA-c0 + 3-Oxooctanoyl-CoA-c0  (cytosol)
   Genes: NZ_KI912532_1_2268105_2269373

8. rxn03796 (rxn03796_c0), EC 2.3.1.16
   CoA-c0 + Benzoyl acetyl-CoA ⇌ H+-c0 + Acetyl-CoA-c0 + Benzoyl-CoA-c0  (cytosol)
   Genes: NZ_KI912532_1_2268105_2269373

9. Acyl-CoA:acetyl-CoA C-acyltransferase (KATp), EC 2.3.1.16
   Acetyl-CoA-c0 + Acyl-CoA-c0 ⇌ CoA-c0 + 3-Oxoacyl-CoA-c0  (cytosol)
   Genes: NZ_KI912532_1_2268105_2269373

10. Lauroyl-CoA:acetyl-CoA C-acyltransferase (ACACT6m), EC 2.3.1.16
   Acetyl-CoA-c0 + Lauroyl-CoA-c0 ⇌ CoA-c0 + 3-Oxotetradecanoyl-CoA-c0  (cytosol)
   Genes: NZ_KI912532_1_2268105_2269373

11. rxn07681 (rxn07681_c0), EC 2.3.1.16
   Acetyl-CoA-c0 + OPC6-CoA ⇌ CoA-c0 + 3-Oxo-OPC8-CoA  (cytosol)
   Genes: NZ_KI912532_1_2268105_2269373

12. rxn07685 (rxn07685_c0), EC 2.3.1.16
   Acetyl-CoA-c0 + OPC4-CoA ⇌ CoA-c0 + 3-Oxo-OPC6-CoA  (cytosol)
   Genes: NZ_KI912532_1_2268105_2269373

13. rxn07689 (rxn07689_c0), EC 2.3.1.16
   Acetyl-CoA-c0 + (+)-7-Isojasmonic acid CoA ⇌ CoA-c0 + 3-Oxo-OPC4-CoA  (cytosol)
   Genes: NZ_KI912532_1_2268105_2269373

14. rxn07727 (rxn07727_c0), EC 2.3.1.16
   Acetyl-CoA-c0 + (4Z,7Z,10Z,13Z,16Z,19Z)-Docosahexaenoyl-CoA ⇌ CoA-c0 + (6Z,9Z,12Z,15Z,18Z,21Z)-3-Oxotetracosahexa-6,9,12,15,18,21-enoyl-CoA  (cytosol)
   Genes: NZ_KI912532_1_2268105_2269373

15. rxn07743 (rxn07743_c0), EC 2.3.1.16
   Acetyl-CoA-c0 + (4Z,7Z,10Z,13Z,16Z)-Docosapentaenoyl-CoA ⇌ CoA-c0 + (6Z,9Z,12Z,15Z,18Z)-3-Oxotetracosapenta-6,9,12,15,18-enoyl-CoA  (cytosol)
   Genes: NZ_KI912532_1_2268105_2269373

16. 7-methyl-3-oxo-6-octenoyl-CoA:acetyl-CoA C-acyltransferase (rxn07880_c0), EC 2.3.1.16
   CoA-c0 + 7-Methyl-3-oxo-6-octenoyl-CoA ⇌ Acetyl-CoA-c0 + 5-Methylhex-4-enoyl-CoA  (cytosol)
   Genes: NZ_KI912532_1_2268105_2269373

17. 3-methylcrotonyl-CoA:acetyl-CoA C-acyltransferase (rxn07884_c0), EC 2.3.1.16
   CoA-c0 + 5-Methyl-3-oxo-4-hexenoyl-CoA ⇌ H+-c0 + Acetyl-CoA-c0 + Dimethylacryloyl-CoA-c0  (cytosol)
   Genes: NZ_KI912532_1_2268105_2269373

18. 3-ketoacyl-CoA thiolase (rxn08767_c0), EC 2.3.1.16
   CoA-c0 + 3-Oxostearoyl-CoA-c0 → H+-c0 + Acetyl-CoA-c0 + Palmitoyl-CoA-c0  (cytosol)
   Genes: NZ_KI912532_1_2268105_2269373